# Purine metabolism - Lactobacillus delbrueckii subsp. bulgaricus ATCC BAA-365
KEGG pathway lbu00230
Organism: Lactobacillus delbrueckii subsp. bulgaricus ATCC BAA-365 (Prokaryotes > Bacteria > Bacilli > Lactobacillus)
Genes are placed on KEGG's reference pathway by orthology. The organism may not use every step.
Class: Metabolism > Nucleotide metabolism

De novo purine biosynthesis, PRPP + glutamine => IMP (module M00048, complete in this genome)
1. 5-Phospho-alpha-D-ribose 1-diphosphate + L-Glutamine => 5-Phosphoribosylamine. 5-Phosphoribosylamine + Diphosphate + L-Glutamate <=> L-Glutamine + 5-Phospho-alpha-D-ribose 1-diphosphate + H2O (R01072, EC 2.4.2.14). Catalysed by amidophosphoribosyltransferase: LBUL_1334.
2. 5-Phosphoribosylamine => 5'-Phosphoribosylglycinamide. ATP + 5-Phosphoribosylamine + Glycine <=> ADP + Orthophosphate + 5'-Phosphoribosylglycinamide (R04144, EC 6.3.4.13). Catalysed by phosphoribosylamine---glycine ligase: LBUL_1330.
3. 5'-Phosphoribosylglycinamide => 5'-Phosphoribosyl-N-formylglycinamide. 10-Formyltetrahydrofolate + 5'-Phosphoribosylglycinamide <=> Tetrahydrofolate + 5'-Phosphoribosyl-N-formylglycinamide (R04325, EC 2.1.2.2). Catalysed by phosphoribosylglycinamide formyltransferase 1: LBUL_1332.
4. 5'-Phosphoribosyl-N-formylglycinamide => 2-(Formamido)-N1-(5'-phosphoribosyl)acetamidine. ATP + 5'-Phosphoribosyl-N-formylglycinamide + L-Glutamine + H2O <=> ADP + Orthophosphate + 2-(Formamido)-N1-(5'-phosphoribosyl)acetamidine + L-Glutamate (R04463, EC 6.3.5.3). Catalysed by phosphoribosylformylglycinamidine synthase subunit PurS: LBUL_1337; phosphoribosylformylglycinamidine synthase subunit PurQ / glutaminase: LBUL_1336; phosphoribosylformylglycinamidine synthase subunit PurL: LBUL_1335.
5. 2-(Formamido)-N1-(5'-phosphoribosyl)acetamidine => Aminoimidazole ribotide. ATP + 2-(Formamido)-N1-(5'-phosphoribosyl)acetamidine <=> ADP + Orthophosphate + Aminoimidazole ribotide (R04208, EC 6.3.3.1). Catalysed by phosphoribosylformylglycinamidine cyclo-ligase: LBUL_1333.
6. Aminoimidazole ribotide => 5-Carboxyamino-1-(5-phospho-D-ribosyl)imidazole. ATP + Aminoimidazole ribotide + HCO3- <=> ADP + Orthophosphate + 5-Carboxyamino-1-(5-phospho-D-ribosyl)imidazole (R07404, EC 6.3.4.18). Catalysed by 5-(carboxyamino)imidazole ribonucleotide synthase: LBUL_1340.
7. 5-Carboxyamino-1-(5-phospho-D-ribosyl)imidazole <=> 1-(5-Phospho-D-ribosyl)-5-amino-4-imidazolecarboxylate (R07405, EC 5.4.99.18). Catalysed by 5-(carboxyamino)imidazole ribonucleotide mutase: LBUL_1341.
8. 1-(5-Phospho-D-ribosyl)-5-amino-4-imidazolecarboxylate <=> 1-(5'-Phosphoribosyl)-5-amino-4-(N-succinocarboxamide)-imidazole. ATP + 1-(5-Phospho-D-ribosyl)-5-amino-4-imidazolecarboxylate + L-Aspartate <=> ADP + Orthophosphate + 1-(5'-Phosphoribosyl)-5-amino-4-(N-succinocarboxamide)-imidazole (R04591, EC 6.3.2.6). Catalysed by phosphoribosylaminoimidazole-succinocarboxamide synthase: LBUL_1338.
9. 1-(5'-Phosphoribosyl)-5-amino-4-(N-succinocarboxamide)-imidazole <=> 1-(5'-Phosphoribosyl)-5-amino-4-imidazolecarboxamide. 1-(5'-Phosphoribosyl)-5-amino-4-(N-succinocarboxamide)-imidazole <=> Fumarate + 1-(5'-Phosphoribosyl)-5-amino-4-imidazolecarboxamide (R04559, EC 4.3.2.2). Catalysed by adenylosuccinate lyase: LBUL_1339.
10. 1-(5'-Phosphoribosyl)-5-amino-4-imidazolecarboxamide => 1-(5'-Phosphoribosyl)-5-formamido-4-imidazolecarboxamide. 10-Formyltetrahydrofolate + 1-(5'-Phosphoribosyl)-5-amino-4-imidazolecarboxamide <=> Tetrahydrofolate + 1-(5'-Phosphoribosyl)-5-formamido-4-imidazolecarboxamide (R04560, EC 2.1.2.3). Catalysed by phosphoribosylaminoimidazolecarboxamide formyltransferase / IMP cyclohydrolase: LBUL_1331.
11. 1-(5'-Phosphoribosyl)-5-formamido-4-imidazolecarboxamide <=> IMP. IMP + H2O <=> 1-(5'-Phosphoribosyl)-5-formamido-4-imidazolecarboxamide (R01127, EC 3.5.4.10). Catalysed by phosphoribosylaminoimidazolecarboxamide formyltransferase / IMP cyclohydrolase: LBUL_1331.

Guanine ribonucleotide biosynthesis, IMP => GDP,GTP (module M00050, partly present)
1. IMP => Xanthosine 5'-phosphate. IMP + NAD+ + H2O <=> Xanthosine 5'-phosphate + NADH + H+ (R01130, EC 1.1.1.205). Catalysed by IMP dehydrogenase: LBUL_0251.
2. Xanthosine 5'-phosphate => GMP. ATP + Xanthosine 5'-phosphate + Ammonia <=> AMP + Diphosphate + GMP (R01230, EC 6.3.5.2). Catalysed by GMP synthase (glutamine-hydrolysing): LBUL_0252. Alternatively: ATP + Xanthosine 5'-phosphate + L-Glutamine + H2O <=> AMP + Diphosphate + GMP + L-Glutamate (R01231, EC 6.3.5.2). Catalysed by GMP synthase (glutamine-hydrolysing): LBUL_0252.
3. GMP <=> GDP. ATP + GMP <=> ADP + GDP (R00332, EC 2.7.4.8). Catalysed by guanylate kinase: LBUL_1312, LBUL_1870.
4. GDP <=> GTP. Reaction R00330. No gene is listed for this step.

Adenine ribonucleotide biosynthesis, IMP => ADP,ATP (module M00049, partly present)
1. IMP => N6-(1,2-Dicarboxyethyl)-AMP. Reaction R01135. No gene is listed for this step.
2. N6-(1,2-Dicarboxyethyl)-AMP => AMP. N6-(1,2-Dicarboxyethyl)-AMP <=> Fumarate + AMP (R01083, EC 4.3.2.2). Catalysed by adenylosuccinate lyase: LBUL_1339.
3. AMP <=> ADP. ATP + AMP <=> 2 ADP (R00127, EC 2.7.4.3). Catalysed by adenylate kinase: LBUL_0371.
4. ADP <=> ATP. Reaction R00331. No gene is listed for this step.

Further reactions
- Adenosine => Inosine. Adenosine + H2O <=> Inosine + Ammonia (R01560, EC 3.5.4.4). Catalysed by adenosine deaminase: LBUL_1358.
- D-Ribose 5-phosphate => 5-Phospho-alpha-D-ribose 1-diphosphate. ATP + D-Ribose 5-phosphate <=> AMP + 5-Phospho-alpha-D-ribose 1-diphosphate (R01049, EC 2.7.6.1). Catalysed by ribose-phosphate pyrophosphokinase: LBUL_0156, LBUL_0305.
- 1-(5'-Phosphoribosyl)-5-amino-4-imidazolecarboxamide <=> 5-Amino-4-imidazolecarboxyamide. 1-(5'-Phosphoribosyl)-5-amino-4-imidazolecarboxamide + Diphosphate <=> 5-Amino-4-imidazolecarboxyamide + 5-Phospho-alpha-D-ribose 1-diphosphate (R04378, EC 2.4.2.7). Catalysed by adenine phosphoribosyltransferase: LBUL_1222.
- Hypoxanthine => IMP. IMP + Diphosphate <=> Hypoxanthine + 5-Phospho-alpha-D-ribose 1-diphosphate (R01132, EC 2.4.2.8). Catalysed by hypoxanthine phosphoribosyltransferase: LBUL_0480.
- Deoxyadenosine => dAMP. ATP + Deoxyadenosine <=> ADP + dAMP (R02089, EC 2.7.1.76). Catalysed by deoxyadenosine kinase: LBUL_2017.
- dAMP <=> dADP. ATP + dAMP <=> ADP + dADP (R01547, EC 2.7.4.3). Catalysed by adenylate kinase: LBUL_0371.
- Deoxyadenosine => Deoxyinosine. Deoxyadenosine + H2O <=> Deoxyinosine + Ammonia (R02556, EC 3.5.4.4). Catalysed by adenosine deaminase: LBUL_1358.
- AMP <=> Adenine. AMP + Diphosphate <=> Adenine + 5-Phospho-alpha-D-ribose 1-diphosphate (R00190, EC 2.4.2.7). Catalysed by adenine phosphoribosyltransferase: LBUL_1222.
- Xanthine => Xanthosine 5'-phosphate. Xanthosine 5'-phosphate + Diphosphate <=> Xanthine + 5-Phospho-alpha-D-ribose 1-diphosphate (R02142, EC 2.4.2.22, 2.4.2.8). Catalysed by hypoxanthine phosphoribosyltransferase: LBUL_0480; xanthine phosphoribosyltransferase: LBUL_0250.
- P1,P4-Bis(5'-adenosyl)tetraphosphate => ADP. P1,P4-Bis(5'-adenosyl)tetraphosphate + H2O <=> 2 ADP (R00125, EC 3.6.1.41). Catalysed by bis(5'-nucleosyl)-tetraphosphatase (symmetrical): LBUL_1393.
- ATP => dATP. dATP + Thioredoxin disulfide + H2O <=> ATP + Thioredoxin (R02014, EC 1.17.4.2). Catalysed by ribonucleoside-triphosphate reductase (thioredoxin): LBUL_0079.
- ATP => dATP. ATP + Formate <=> dATP + CO2 + H2O (R11634, EC 1.1.98.6). Catalysed by ribonucleoside-triphosphate reductase (formate): LBUL_0185.
- GMP => IMP. IMP + Ammonia + NADP+ <=> GMP + NADPH + H+ (R01134, EC 1.7.1.7). Catalysed by GMP reductase: LBUL_0246.
- Guanine => GMP. GMP + Diphosphate <=> Guanine + 5-Phospho-alpha-D-ribose 1-diphosphate (R01229, EC 2.4.2.22, 2.4.2.8). Catalysed by hypoxanthine phosphoribosyltransferase: LBUL_0480; xanthine phosphoribosyltransferase: LBUL_0250.
- dGTP => dGMP. dGTP + H2O <=> dGMP + Diphosphate (R01855, EC 3.6.1.-). Catalysed by XTP/dITP diphosphohydrolase: LBUL_1479.
- Deoxyguanosine <=> dGMP. ATP + Deoxyguanosine <=> ADP + dGMP (R01967, EC 2.7.1.113). Catalysed by deoxyguanosine kinase: LBUL_2018.
- dGMP <=> dGDP. ATP + dGMP <=> ADP + dGDP (R02090, EC 2.7.4.8). Catalysed by guanylate kinase: LBUL_1312, LBUL_1870.
- N6-Succino-2-amino-2'-deoxyadenylate => dZMP. N6-Succino-2-amino-2'-deoxyadenylate <=> dZMP + Fumarate (R12851, EC 4.3.2.2). Catalysed by adenylosuccinate lyase: LBUL_1339.
- dZMP => dZDP. dZMP + ATP <=> dZDP + ADP (R12852, EC 2.7.4.8). Catalysed by guanylate kinase: LBUL_1312, LBUL_1870.
- GTP => Guanosine 3'-diphosphate 5'-triphosphate. ATP + GTP <=> AMP + Guanosine 3'-diphosphate 5'-triphosphate (R00429, EC 2.7.6.5). Catalysed by GTP diphosphokinase / guanosine-3',5'-bis(diphosphate) 3'-diphosphatase: LBUL_0810; GTP pyrophosphokinase: LBUL_0519, LBUL_0801.
- Guanosine 3'-diphosphate 5'-triphosphate <=> Guanosine 3',5'-bis(diphosphate). Guanosine 3'-diphosphate 5'-triphosphate + H2O <=> Guanosine 3',5'-bis(diphosphate) + Orthophosphate (R03409, EC 3.6.1.11, 3.6.1.40). Catalysed by exopolyphosphatase / guanosine-5'-triphosphate,3'-diphosphate pyrophosphatase: LBUL_0463.
- Guanosine 3',5'-bis(diphosphate) <=> GDP. Guanosine 3',5'-bis(diphosphate) + H2O <=> GDP + Diphosphate (R00336, EC 3.1.7.2). Catalysed by GTP diphosphokinase / guanosine-3',5'-bis(diphosphate) 3'-diphosphatase: LBUL_0810.
- GTP => dGTP. dGTP + Thioredoxin disulfide + H2O <=> GTP + Thioredoxin (R02020, EC 1.17.4.2). Catalysed by ribonucleoside-triphosphate reductase (thioredoxin): LBUL_0079.
- GTP => dGTP. GTP + Formate <=> dGTP + CO2 + H2O (R11633, EC 1.1.98.6). Catalysed by ribonucleoside-triphosphate reductase (formate): LBUL_0185.
- ITP => IMP. ITP + H2O <=> IMP + Diphosphate (R00720, EC 3.6.1.66). Catalysed by XTP/dITP diphosphohydrolase: LBUL_1479.
- ADP-ribose => D-Ribose 5-phosphate. ADP-ribose + H2O <=> AMP + D-Ribose 5-phosphate (R01054, EC 3.6.1.13, 3.6.1.-). Catalysed by ADP-ribose diphosphatase: LBUL_0683, LBUL_1566.
- alpha-D-Ribose 1-phosphate <=> D-Ribose 5-phosphate (R01057, EC 5.4.2.2). Catalysed by phosphoglucomutase: LBUL_1643.
- XTP => Xanthosine 5'-phosphate. XTP + H2O <=> Xanthosine 5'-phosphate + Diphosphate (R02720, EC 3.6.1.66). Catalysed by XTP/dITP diphosphohydrolase: LBUL_1479.
- dITP => 2'-Deoxyinosine 5'-phosphate. dITP + H2O <=> 2'-Deoxyinosine 5'-phosphate + Diphosphate (R03531, EC 3.6.1.66). Catalysed by XTP/dITP diphosphohydrolase: LBUL_1479.
- 2',3'-Cyclic AMP => 3'-AMP. 2',3'-Cyclic AMP + H2O <=> 3'-AMP (R03537, EC 3.1.4.16). Catalysed by 2',3'-cyclic-nucleotide 2'-phosphodiesterase / 3'-nucleotidase: LBUL_0752.
- 3'-AMP => Adenosine. 3'-AMP + H2O <=> Adenosine + Orthophosphate (R01562, EC 3.1.3.6). Catalysed by 2',3'-cyclic-nucleotide 2'-phosphodiesterase / 3'-nucleotidase: LBUL_0752.
- 2',3'-Cyclic GMP => Guanosine 3'-phosphate. 2',3'-Cyclic GMP + H2O <=> Guanosine 3'-phosphate (R05135, EC 3.1.4.16). Catalysed by 2',3'-cyclic-nucleotide 2'-phosphodiesterase / 3'-nucleotidase: LBUL_0752.
- Guanosine 3'-phosphate => Guanosine. Guanosine 3'-phosphate + H2O <=> Guanosine + Orthophosphate (R02148, EC 3.1.3.6). Catalysed by 2',3'-cyclic-nucleotide 2'-phosphodiesterase / 3'-nucleotidase: LBUL_0752.

Modules complete in this genome
- De novo purine biosynthesis, PRPP + glutamine => IMP (M00048)
- PRPP biosynthesis, ribose-5P => PRPP (M00005)
